Porphyrin and chlorophyll metabolism in Ureaplasma urealyticum serovar 10 (strain ATCC 33699 / Western)
Subsystem of Path2Models BMID000000141713, a genome-scale metabolic model of Ureaplasma urealyticum serovar 10 (strain ATCC 33699 / Western). It holds 4 reactions and 3 genes.
The model assigns no subsystems; reactions are grouped by the KEGG pathway of their KEGG reaction, so a group may be only a fragment of its pathway. Arrows are two-way because the pipeline did not curate directions.

1. Fe(II):oxygen oxidoreductase (MNXR2250_i), EC 1.16.3.1
   4 H(+) + 4 Fe(2+) + dioxygen ⇌ 4 Fe(3+) + 2 H2O  (intracellular)
   Genes: UUR10_0472

2. L-glutamate:tRNA(Glu) ligase (AMP-forming) (MNXR48752_i), EC 6.1.1.17, 6.1.1.24
   ATP + L-glutamate + tRNA(Glu) ⇌ diphosphate(3-) + AMP + L-glutamyl-tRNA(Glu)  (intracellular)
   Genes: UUR10_0704

3. coproporphyrinogen-III:S-adenosyl-L-methionine oxidoreductase(decarboxylating) (MNXR1273_i), EC 1.3.99.22
   2 CO(2) + 2 5'-deoxyadenosine + protoporphyrinogen(2-) + 2 L-methionine zwitterion ⇌ 2 S-adenosyl-L-methionine + coproporphyrinogen III(4-)  (intracellular)
   Genes: UUR10_0270

4. Coproporphyrinogen:oxygen oxidoreductase(decarboxylating) (MNXR1272_i), EC 1.3.3.3
   2 H(+) + dioxygen + coproporphyrinogen III(4-) ⇌ 2 CO(2) + 2 H2O + protoporphyrinogen(2-)  (intracellular)
   Genes: UUR10_0270